One subsystem of Caccovivens_sp930979925_corn_gapFilled_adapted (ParkinsonLab/Chicken_microbiome), a genome-scale metabolic model of an organism or community that the file does not name: 4 reactions and 1 gene.
The model file names no subsystems; reactions are grouped by the subsystem or pathway that their identifiers have in BiGG, VMH, KEGG or MetaCyc, so a group may be only a fragment of its pathway.

reaction | equation | compartment | EC | gene rule | PMID
L-methionine methanethiol-lyase (deaminating;2-oxobutanoate-forming) | H2O + L-Methionine => MTTL + NH3 + 2-Oxobutyrate | cytosol | 4.4.1.11 | k141_56_1539_274 | -
Selenomethionine methanethiol-lyase (deaminating) | H2O + Selenomethionine <=> NH3 + 2-Oxobutyrate + Methaneselenol | cytosol | 4.4.1.11 | k141_56_1539_274 | -
L-methionine methanethiol-lyase | L-Methionine <=> MTTL + 2-Aminobut-2-enoate | cytosol | 4.4.1.11 | k141_56_1539_274 | -
2-Aminobut-2-enoate aminohydrolase (spontaneous) | H2O + 2-Aminobut-2-enoate => NH3 + 2-Oxobutyrate | cytosol | 4.4.1.11 | k141_56_1539_274 | -

Subsystem: dimethyl sulfide biosynthesis from methionine